Cardiolipin Biosynthesis CL(16:0/16:0/18:0/14:0) (SMP0280286)

Organism: Mus musculus
Category: Metabolite Pathway / Metabolic

Description
Cardiolipin (CL) is an important component of the inner mitochondrial membrane where it constitutes about 20% of the total lipid composition. It is essential for the optimal function of numerous enzymes that are involved in mitochondrial energy metabolism (Wikipedia). Cardiolipin biosynthesis occurs mainly in the mitochondria, but there also exists an alternative synthesis route for CDP-diacylglycerol that takes place in the endoplasmic reticulum. This second route may supplement this pathway. All membrane-localized enzymes are coloured dark green in the image. First, dihydroxyacetone phosphate (or glycerone phosphate) from glycolysis is used by the cytosolic enzyme glycerol-3-phosphate dehydrogenase [NAD(+)] to synthesize sn-glycerol 3-phosphate. Second, the mitochondrial outer membrane enzyme glycerol-3-phosphate acyltransferase esterifies an acyl-group to the sn-1 position of sn-glycerol 3-phosphate to form 1-acyl-sn-glycerol 3-phosphate (lysophosphatidic acid or LPA). Third, the enzyme 1-acyl-sn-glycerol-3-phosphate acyltransferase converts LPA into phosphatidic acid (PA or 1,2-diacyl-sn-glycerol 3-phosphate) by esterifying an acyl-group to the sn-2 position of the glycerol backbone. PA is then transferred to the inner mitochondrial membrane to continue cardiolipin synthesis. Fourth, magnesium-dependent phosphatidate cytidylyltransferase catalyzes the conversion of PA into CDP-diacylglycerol. Fifth, CDP-diacylglycerol--glycerol-3-phosphate 3-phosphatidyltransferase synthesizes phosphatidylglycerophosphate (PGP). Sixth, phosphatidylglycerophosphatase and protein-tyrosine phosphatase dephosphorylates PGP to form phosphatidylglycerol (PG). Last, cardiolipin synthase catalyzes the synthesis of cardiolipin by transferring a phosphatidyl group from a second CDP-diacylglycerol to PG. It requires a divalent metal cation cofactor.

References
PMID 3027100, PMID 3755721, PMID 3015943, PMID 1721057, PMID 16682971, PMID 16141072